Fatty acid oxidation in Escherichia coli KTE229
Subsystem of AGORA2 Escherichia coli KTE229, a genome-scale metabolic model of Escherichia coli KTE229, version 2.01. It holds 22 reactions and 24 genes.

reaction | equation | compartment | EC | gene rule | PMID
ACACT2r: acetyl-CoA C-acyltransferase (butanoyl-CoA) (r) | Acetyl-CoA + Butanoyl-CoA ⇌ 3-Oxohexanoyl-CoA + CoA | cytosol | 2.3.1.16 | (A17W_RS18590 or A17W_RS10225 or WP_000531977.1 or WP_000438747.1) or (A17W_RS15560 or A17W_RS10225 or A17W_RS18590 or WP_000656017.1 or WP_000786536.1 or A17W_RS19150) | -
ACACT3r: acetyl-CoA C-acyltransferase (hexanoyl-CoA) (r) | Acetyl-CoA + Hexanoyl-CoA (n-C6:0CoA) ⇌ 3-Oxooctanoyl-CoA + CoA | cytosol | 2.3.1.16 | A17W_RS18590 or WP_000531977.1 or WP_000438747.1 or A17W_RS10225 | -
ACACT4r: acetyl-CoA C-acyltransferase (octanoyl-CoA) (r) | Acetyl-CoA + Octanoyl-CoA (n-C8:0CoA) ⇌ 3-Oxodecanoyl-CoA + CoA | cytosol | 2.3.1.16 | WP_000438747.1 or WP_000531977.1 or A17W_RS10225 or A17W_RS18590 | -
ACACT5r: acetyl-CoA C-acyltransferase (decanoyl-CoA) (r) | Acetyl-CoA + Decanoyl-CoA (n-C10:0CoA) ⇌ 3-Oxododecanoyl-CoA + CoA | cytosol | 2.3.1.16 | A17W_RS18590 or WP_000438747.1 or WP_000531977.1 or A17W_RS10225 | -
ACACT6r: acetyl-CoA C-acyltransferase (dodecanoyl-CoA) (r) | Acetyl-CoA + Dodecanoyl-CoA (n-C12:0CoA) ⇌ 3-Oxotetradecanoyl-CoA + CoA | cytosol | 2.3.1.16 | A17W_RS10225 or WP_000531977.1 or WP_000438747.1 or A17W_RS18590 | -
ACACT7r: acetyl-CoA C-acyltransferase (tetradecanoyl-CoA) (r) | Acetyl-CoA + Tetradecanoyl-CoA (n-C14:0CoA) ⇌ 3-oxopalmitoyl-CoA(4-) + CoA | cytosol | 2.3.1.16 | A17W_RS10225 or WP_000438747.1 or WP_000531977.1 or A17W_RS18590 | -
ACAH: O-Acylcarnitine acylhydrolase | H2O + O-Acylcarnitine ⇌ R total + L-Carnitine + H+ | cytosol | - | A17W_RS03425 or WP_000815414.1 | -
CRNCBCT: crotonobetainyl-CoA: carnitine CoA transferase | L-Carnitine + crotonobetainyl-CoA ⇌ L-Carnitinyl-CoA + crotonobetaine | cytosol | 2.8.3.21 | A17W_RS06690 | -
BBTCOAOX: Butyrobetainyl-CoA conversion to crotonobetainyl-CoA | gamma-butyrobetainyl-CoA + NAD+ ⇌ crotonobetainyl-CoA + H+ + NADH | cytosol | - | - | -
CE4843HYDc: Acylcoa Hydrolase, Cis, Cis-11, 14-Eicosadienoyl Coenzyme A | cis,cis-11,14-eicosadienoyl-CoA + H2O → CoA + Cis,Cis-11,14-Eicosadienoic Acid + H+ | cytosol | - | A17W_RS19500 or A17W_RS05145 | -
DCOAH: (13Z,16Z)-Docosadi-13,16-enoyl-CoA hydrolase | (13Z,16Z)-Docosadi-13,16-enoyl-CoA + H2O ⇌ CoA + 13,16-Docosadienoic acid + 2 H+ | cytosol | - | A17W_RS05145 or A17W_RS19500 | -
FA80ACPHi: fatty-acyl-ACP hydrolase | H2O + Octanoyl-ACP (n-C8:0ACP) → acyl carrier protein + H+ + octanoate (n-C8:0) | cytosol | 3.1.2.21 | A17W_RS19500 or A17W_RS05145 | -
ACOATA: Acetyl Coenzyme A Acp Transacylase | acyl carrier protein + Acetyl-CoA ⇌ Acetyl-ACP + CoA | cytosol | 2.3.1.38 | A17W_RS01700 and A17W_RS01720 | -
FAACPH: fatty-acyl-ACP hydrolase | Decanoyl-ACP (n-C10:0ACP) + H2O ⇌ acyl carrier protein + caprate + H+ | cytosol | - | A17W_RS19500 or A17W_RS05145 | -
MCOATA: Malonyl Coenzyme A-Acp Transacylase | acyl carrier protein + Malonyl-CoA ⇌ CoA + Malonyl-[acyl-carrier protein] | cytosol | 2.3.1.85 | A17W_RS20690 or A17W_RS01715 | -
HACLCOAOR: (3S)-3-Hydroxyacyl-CoA:NAD+ oxidoreductase | (S)-3-Hydroxyacyl-CoA + NAD+ ⇌ 3-Oxoacyl-CoA + H+ + NADH | cytosol | - | A17W_RS10220 or A17W_RS18595 | -
HBCOAOR: (S)-3-Hydroxybutanoyl-CoA:NADP+ oxidoreductase | 3-Hydroxybutanoyl-CoA + NADP+ ⇌ Acetoacetyl-CoA + 2 H+ + NADPH | cytosol | - | WP_000982270.1 | -
HMR_0366: Palmitoyl Coenzyme A Hydrolase | clupanodonyl CoA + H2O → clupanodonic acid + CoA + H+ | cytosol | 3.1.2.2 | A17W_RS05145 or A17W_RS19500 | -
HMR_0382: Palmitoyl Coenzyme A Hydrolase | 11Z,14Z,17Z-Eicosatrienoyl Coenzyme A + H2O → 11,14,17-Eicosatrienoic acid + CoA + H+ | cytosol | 3.1.2.2 | A17W_RS19500 or A17W_RS05145 | -
HMR_0414: Palmitoyl Coenzyme A Hydrolase | adrenyl coenzyme A + H2O → adrenic acid + CoA + H+ | cytosol | 3.1.2.2 | A17W_RS05145 or A17W_RS19500 | -
PCOAAT: Palmitoyl-CoA:retinol O-acyltransferase | O2 + Palmitoyl-CoA (n-C16:0CoA) + All-trans-Retinol → Retinyl Palmitate + CoA + H2O | cytosol | - | WP_000584522.1 or A17W_RS18805 or WP_000086709.1 | -
r0641: (5-Glutamyl)-Peptide:Amino-Acid 5-Glutamyltransferase Arachidonic Acid Metabolism | H2O + leukotriene C4(2-) ⇌ L-glutamate + Leukotriene D4 | cytosol | 3.4.19.14 | WP_000513798.1 | -

Genes: A17W_RS18590, A17W_RS10225, WP_000531977.1, WP_000438747.1, A17W_RS15560, WP_000656017.1, WP_000786536.1, A17W_RS19150, A17W_RS03425, WP_000815414.1, A17W_RS01700, A17W_RS01720, A17W_RS19500, A17W_RS05145, A17W_RS06690, A17W_RS10220, A17W_RS18595, WP_000982270.1, A17W_RS20690, A17W_RS01715, WP_000584522.1, A17W_RS18805, WP_000086709.1, WP_000513798.1